# Cardiolipin Biosynthesis CL(15:0/18:2(9Z,12Z)/20:0/20:1(11Z)) (SMP0098120, PW099143)

Organism: Drosophila melanogaster
Category: Metabolite Pathway / Metabolic

## Summary
Cardiolipin (CL) is an important component of the inner mitochondrial membrane where it constitutes about 20% of the total lipid composition. It is essential for the optimal function of numerous enzymes that are involved in mitochondrial energy metabolism (Wikipedia). Cardiolipin biosynthesis occurs mainly in the mitochondria, but there also exists an alternative synthesis route for CDP-diacylglycerol that takes place in the endoplasmic reticulum. This second route may supplement this pathway. All membrane-localized enzymes are coloured dark green in the image. First, dihydroxyacetone phosphate (or glycerone phosphate) from glycolysis is used by the cytosolic enzyme glycerol-3-phosphate dehydrogenase [NAD(+)] to synthesize sn-glycerol 3-phosphate. Second, the mitochondrial outer membrane enzyme glycerol-3-phosphate acyltransferase esterifies an acyl-group to the sn-1 position of sn-glycerol 3-phosphate to form 1-acyl-sn-glycerol 3-phosphate (lysophosphatidic acid or LPA). Third, the enzyme 1-acyl-sn-glycerol-3-phosphate acyltransferase converts LPA into phosphatidic acid (PA or 1,2-diacyl-sn-glycerol 3-phosphate) by esterifying an acyl-group to the sn-2 position of the glycerol backbone. PA is then transferred to the inner mitochondrial membrane to continue cardiolipin synthesis. Fourth, magnesium-dependent phosphatidate cytidylyltransferase catalyzes the conversion of PA into CDP-diacylglycerol. Fifth, CDP-diacylglycerol--glycerol-3-phosphate 3-phosphatidyltransferase synthesizes phosphatidylglycerophosphate (PGP). Sixth, phosphatidylglycerophosphatase and protein-tyrosine phosphatase dephosphorylates PGP to form phosphatidylglycerol (PG). Last, cardiolipin synthase catalyzes the synthesis of cardiolipin by transferring a phosphatidyl group from a second CDP-diacylglycerol to PG. It requires a divalent metal cation cofactor.

## Proteins
Phosphatidate cytidylyltransferase (CdsA-RA, B6IDT4); BcDNA.GH07066 (mino, Q9Y137); 1-acyl-sn-glycerol-3-phosphate acyltransferase (Agpat1, Q9VYJ4); Glycerol-3-phosphate dehydrogenase [NAD(+)], cytoplasmic (Gpdh, Q9VML0); CDP-diacylglycerol--glycerol-3-phosphate 3-phosphatidyltransferase (PL D, Q9VE36); Phosphatidylglycerophosphatase and protein-tyrosine phosphatase 1 (PTPMT1, Q9VCI6); Probable cardiolipin synthase (CMP-forming) (CLS, Q9VBN4)

## Metabolites
CDP-DG(15:0/18:2(9Z,12Z)); CDP-DG(20:0/20:1(11Z)); CL(15:0/18:2(9Z,12Z)/20:0/20:1(11Z)); Coenzyme A; Cytidine monophosphate; Cytidine triphosphate; Dihydroxyacetone phosphate; Glycerol 3-phosphate; Hydrogen Ion; LPA(15:0/0:0); Linoleoyl-CoA; NAD; NADH; PA(15:0/18:2(9Z,12Z)); PG(15:0/18:2(9Z,12Z)); PGP(15:0/18:2(9Z,12Z)); Pentadecanoyl-CoA; Phosphate; Pyrophosphate; Water

## Steps
1. NADH + Dihydroxyacetone phosphate + Hydrogen Ion => NAD + Glycerol 3-phosphate; catalysed by Glycerol-3-phosphate dehydrogenase [NAD(+)], cytoplasmic (Gpdh)
2. Pentadecanoyl-CoA + Glycerol 3-phosphate => Coenzyme A + LPA(15:0/0:0); catalysed by BcDNA.GH07066 (mino)
3. Linoleoyl-CoA + LPA(15:0/0:0) => Coenzyme A + PA(15:0/18:2(9Z,12Z)); catalysed by 1-acyl-sn-glycerol-3-phosphate acyltransferase (Agpat1)
4. Transport: PA(15:0/18:2(9Z,12Z)) [Mitochondrial Outer Membrane] => PA(15:0/18:2(9Z,12Z)) [Mitochondrial Inner Membrane]
5. PA(15:0/18:2(9Z,12Z)) + Cytidine triphosphate => CDP-DG(15:0/18:2(9Z,12Z)) + Pyrophosphate; catalysed by Phosphatidate cytidylyltransferase (CdsA-RA); EC 2.7.7.41
6. CDP-DG(15:0/18:2(9Z,12Z)) + Glycerol 3-phosphate => Cytidine monophosphate + PGP(15:0/18:2(9Z,12Z)); catalysed by CDP-diacylglycerol--glycerol-3-phosphate 3-phosphatidyltransferase (PL D); EC 2.7.8.5
7. Water + PGP(15:0/18:2(9Z,12Z)) => PG(15:0/18:2(9Z,12Z)) + Phosphate; catalysed by Phosphatidylglycerophosphatase and protein-tyrosine phosphatase 1 (PTPMT1)
8. CDP-DG(20:0/20:1(11Z)) + PG(15:0/18:2(9Z,12Z)) => Cytidine monophosphate + CL(15:0/18:2(9Z,12Z)/20:0/20:1(11Z)); catalysed by Probable cardiolipin synthase (CMP-forming) (CLS)

## Linked pathways
Glycolysis via Dihydroxyacetone phosphate

## References
PMID 21676256, PMID 22409430, PMID 21985965, PMID 10731132, PMID 12537568, PMID 12537572